Pathway: Metabolic pathways - Flavobacterium okayamense (part 4 of 4)
KEGG pathway fok01100
Organism: Flavobacterium okayamense (Prokaryotes > Bacteria > Bacteroidota > Flavobacterium)
Derived from the reference map by orthology, which does not show that the pathway is active here.
Only part of this genome's gene assignments is listed here.

## Further reactions
dATP <=> dADP. dATP + Pyruvate <=> dADP + Phosphoenolpyruvate (R01138, EC 2.7.1.40). Catalysed by pyruvate kinase: pykA.
dADP <=> dAMP. ATP + dAMP <=> ADP + dADP (R01547, EC 2.7.4.3). Catalysed by adenylate kinase: KK2020170_11420.
dAMP <=> Deoxyadenosine. dAMP + H2O <=> Deoxyadenosine + Orthophosphate (R02088, EC 3.1.3.5). Catalysed by 5'-nucleotidase: KK2020170_23730; 5'/3'-nucleotidase: surE.
Deoxyadenosine <=> Adenine. Deoxyadenosine + Orthophosphate <=> Adenine + 2-Deoxy-D-ribose 1-phosphate (R02557, EC 2.4.2.1). Catalysed by purine-nucleoside phosphorylase: deoD.
dAMP <=> Deoxyadenosine. ATP + Deoxyadenosine <=> ADP + dAMP (R02089, EC 2.7.1.76). Catalysed by deoxyadenosine/deoxycytidine kinase: KK2020170_03450.
ATP <=> dATP. ATP + Formate <=> dATP + CO2 + H2O (R11634, EC 1.1.98.6). Catalysed by ribonucleoside-triphosphate reductase (formate): nrdD.
Hypoxanthine <=> Adenine. Adenine + H2O <=> Hypoxanthine + Ammonia (R01244, EC 3.5.4.2). Catalysed by adenine deaminase: ade (KK2020170_04600).
Hypoxanthine <=> Deoxyinosine. Deoxyinosine + Orthophosphate <=> Hypoxanthine + 2-Deoxy-D-ribose 1-phosphate (R02748, EC 2.4.2.1). Catalysed by purine-nucleoside phosphorylase: deoD.
IMP <=> GMP. IMP + Ammonia + NADP+ <=> GMP + NADPH + H+ (R01134, EC 1.7.1.7). Catalysed by GMP reductase: guaC (KK2020170_22340).
Dimethylallyl diphosphate <=> tRNA containing 6-isopentenyladenosine. Dimethylallyl diphosphate + tRNA adenine <=> Diphosphate + tRNA containing 6-isopentenyladenosine (R01122, EC 2.5.1.75). Catalysed by tRNA dimethylallyltransferase: miaA (KK2020170_23570).
3-Methyl-2-oxobutanoic acid <=> L-Valine. L-Valine + H2O + NAD+ <=> 3-Methyl-2-oxobutanoic acid + Ammonia + NADH + H+ (R01434, EC 1.4.1.9). Catalysed by leucine dehydrogenase: vdh (KK2020170_16900).
3-Methyl-2-oxobutanoic acid <=> [Dihydrolipoyllysine-residue (2-methylpropanoyl)transferase] S-(2-methylpropanoyl)dihydrolipoyllysine. 3-Methyl-2-oxobutanoic acid + Enzyme N6-(lipoyl)lysine <=> [Dihydrolipoyllysine-residue (2-methylpropanoyl)transferase] S-(2-methylpropanoyl)dihydrolipoyllysine + CO2 (R01701, EC 1.2.4.4). Catalysed by 2-oxoisovalerate dehydrogenase E1 component: bfmBA.
2-Oxobutanoate <=> 2-(alpha-Hydroxypropyl)thiamine diphosphate. 2-Oxobutanoate + Thiamin diphosphate <=> 2-(alpha-Hydroxypropyl)thiamine diphosphate + CO2 (R10996, EC 1.2.4.4). Catalysed by 2-oxoisovalerate dehydrogenase E1 component: bfmBA.
2-(alpha-Hydroxypropyl)thiamine diphosphate <=> Enzyme N6-(S-propyldihydrolipoyl)lysine. 2-(alpha-Hydroxypropyl)thiamine diphosphate + Enzyme N6-(lipoyl)lysine <=> Enzyme N6-(S-propyldihydrolipoyl)lysine + Thiamin diphosphate (R10997, EC 1.2.4.4). Catalysed by 2-oxoisovalerate dehydrogenase E1 component: bfmBA.
(S)-3-Methyl-2-oxopentanoic acid <=> L-Isoleucine. L-Isoleucine + NAD+ + H2O <=> (S)-3-Methyl-2-oxopentanoic acid + Ammonia + NADH + H+ (R02196, EC 1.4.1.9). Catalysed by leucine dehydrogenase: vdh.
(S)-3-Methyl-2-oxopentanoic acid <=> [Dihydrolipoyllysine-residue (2-methylpropanoyl)transferase] S-(2-methylbutanoyl)dihydrolipoyllysine. (S)-3-Methyl-2-oxopentanoic acid + Enzyme N6-(lipoyl)lysine <=> [Dihydrolipoyllysine-residue (2-methylpropanoyl)transferase] S-(2-methylbutanoyl)dihydrolipoyllysine + CO2 (R04225, EC 1.2.4.4). Catalysed by 2-oxoisovalerate dehydrogenase E1 component: bfmBA.
D-Fructose <=> D-Fructose 6-phosphate. ATP + D-Fructose <=> ADP + D-Fructose 6-phosphate (R00760, EC 2.7.1.4). Catalysed by fructokinase: ydjE (KK2020170_10110).
D-Fructose 1-phosphate <=> Glycerone phosphate. D-Fructose 1-phosphate <=> Glycerone phosphate + D-Glyceraldehyde (R02568, EC 4.1.2.13). Catalysed by fructose-bisphosphate aldolase, class II: fbaA.
CTP <=> CMP. CTP + H2O <=> CMP + Diphosphate (R00515, EC 3.6.1.-). Catalysed by nucleoside triphosphate pyrophosphatase: KK2020170_18690.
CMP <=> Cytidine. CMP + H2O <=> Cytidine + Orthophosphate (R00511, EC 3.1.3.5). Catalysed by 5'-nucleotidase: KK2020170_23730; 5'/3'-nucleotidase: surE.
Cytidine <=> Uridine. Cytidine + H2O <=> Uridine + Ammonia (R01878, EC 3.5.4.5). Catalysed by cytidine deaminase: cdd (KK2020170_11140).
CMP <=> Cytidine. ATP + Cytidine <=> ADP + CMP (R00513, EC 2.7.1.48). Catalysed by uridine kinase: udk (KK2020170_13630).
CMP <=> Cytidine. UTP + Cytidine <=> UDP + CMP (R00516). Catalysed by uridine kinase: udk.
CMP <=> Cytidine. GTP + Cytidine <=> GDP + CMP (R00517, EC 2.7.1.48). Catalysed by uridine kinase: udk.
CMP <=> Cytidine. dATP + Cytidine <=> dADP + CMP (R01548). Catalysed by uridine kinase: udk.
CMP <=> Cytidine. dGTP + Cytidine <=> dGDP + CMP (R02091). Catalysed by uridine kinase: udk.
CMP <=> Cytidine. dCTP + Cytidine <=> dCDP + CMP (R02371). Catalysed by uridine kinase: udk.
CMP <=> Cytidine. dUTP + Cytidine <=> dUDP + CMP (R02372). Catalysed by uridine kinase: udk.
CDP <=> CMP. ATP + CMP <=> ADP + CDP (R00512, EC 2.7.4.25). Catalysed by CMP/dCMP kinase: cmk (KK2020170_21090).
dUMP <=> dCMP. dCMP + H2O <=> dUMP + Ammonia (R01663, EC 3.5.4.12). Catalysed by dCMP deaminase: KK2020170_04340.
dUTP <=> UTP. UTP + Formate <=> dUTP + CO2 + H2O (R11635, EC 1.1.98.6). Catalysed by ribonucleoside-triphosphate reductase (formate): nrdD.
CTP <=> dCTP. CTP + Formate <=> dCTP + CO2 + H2O (R11636, EC 1.1.98.6). Catalysed by ribonucleoside-triphosphate reductase (formate): nrdD.
L-Serine <=> Dehydroalanine. L-Serine <=> Dehydroalanine + H2O (R00590, EC 4.3.1.17). Catalysed by L-serine dehydratase: sdaA.
L-Serine <=> L-Cysteine. L-Serine + Hydrogen sulfide <=> L-Cysteine + H2O (R00891, EC 4.2.1.22). Catalysed by cystathionine beta-synthase: KK2020170_20640.
L-Serine <=> 5,10-Methylenetetrahydromethanopterin. L-Serine + 5,6,7,8-Tetrahydromethanopterin <=> 5,10-Methylenetetrahydromethanopterin + Glycine + H2O (R09099, EC 2.1.2.1). Catalysed by glycine hydroxymethyltransferase: glyA.
Chitobiose <=> N-Acetyl-D-glucosamine. Chitobiose + H2O <=> 2 N-Acetyl-D-glucosamine (R00022, EC 3.2.1.52). Catalysed by hexosaminidase: KK2020170_03250.
Uroporphyrinogen I <=> Coproporphyrinogen I. Uroporphyrinogen I <=> Coproporphyrinogen I + 4 CO2 (R04972, EC 4.1.1.37). Catalysed by uroporphyrinogen decarboxylase: hemE.
Heme <=> Heme O. Heme + H2O + trans,trans-Farnesyl diphosphate <=> Heme O + Diphosphate (R07411, EC 2.5.1.141). Catalysed by heme o synthase: ctaB (KK2020170_10220).
Heme O <=> Heme A. Heme O + H2O + 2 Acceptor <=> Heme A + 2 Reduced acceptor (R07412, EC 1.17.99.9). Catalysed by heme a synthase: ctaA (KK2020170_15330).
Hydroxyproline <=> L-1-Pyrroline-3-hydroxy-5-carboxylate. Hydroxyproline + NAD+ <=> L-1-Pyrroline-3-hydroxy-5-carboxylate + NADH + H+ (R03291, EC 1.5.1.2). Catalysed by pyrroline-5-carboxylate reductase: proC.
Hydroxyproline <=> L-1-Pyrroline-3-hydroxy-5-carboxylate. Hydroxyproline + NADP+ <=> L-1-Pyrroline-3-hydroxy-5-carboxylate + NADPH + H+ (R03293, EC 1.5.1.2). Catalysed by pyrroline-5-carboxylate reductase: proC.
UMP <=> UTP. UTP + H2O <=> UMP + Diphosphate (R00662, EC 3.6.1.-). Catalysed by nucleoside triphosphate pyrophosphatase: KK2020170_18690.
UMP <=> Uridine. UMP + H2O <=> Uridine + Orthophosphate (R00963, EC 3.1.3.5). Catalysed by 5'-nucleotidase: KK2020170_23730; 5'/3'-nucleotidase: surE.
UMP <=> Uracil. UMP + Diphosphate <=> Uracil + 5-Phospho-alpha-D-ribose 1-diphosphate (R00966, EC 2.4.2.9). Catalysed by uracil phosphoribosyltransferase: upp (KK2020170_07170); pyrimidine operon attenuation protein / uracil phosphoribosyltransferase: pyrR1 (KK2020170_19290), pyrR2 (KK2020170_24990).
UMP <=> Uridine. UTP + Uridine <=> UDP + UMP (R00967). Catalysed by uridine kinase: udk.
UMP <=> Uridine. GTP + Uridine <=> GDP + UMP (R00968, EC 2.7.1.48). Catalysed by uridine kinase: udk.
UMP <=> Uridine. ITP + Uridine <=> IDP + UMP (R00970). Catalysed by uridine kinase: udk.
UMP <=> Uridine. dGTP + Uridine <=> dGDP + UMP (R01880). Catalysed by uridine kinase: udk.
UMP <=> Uridine. dTTP + Uridine <=> dTDP + UMP (R02097). Catalysed by uridine kinase: udk.
UMP <=> Uridine. dCTP + Uridine <=> dCDP + UMP (R02327). Catalysed by uridine kinase: udk.
UMP <=> Uridine. dUTP + Uridine <=> dUDP + UMP (R02332). Catalysed by uridine kinase: udk.
Thiamin diphosphate <=> Thiamin monophosphate. Thiamin diphosphate + H2O <=> Thiamin monophosphate + Orthophosphate (R00615, EC 3.6.1.-). Catalysed by ribosome biogenesis GTPase / thiamine phosphate phosphatase: rsgA.
Thiamin diphosphate <=> Thiamin triphosphate. Thiamin diphosphate + ADP <=> Thiamin triphosphate + AMP (R11319, EC 2.7.4.3). Catalysed by adenylate kinase: KK2020170_11420.
2-Polyprenyl-6-methoxy-1,4-benzoquinone <=> 2-Polyprenyl-3-methyl-6-methoxy-1,4-benzoquinone. 2-Polyprenyl-6-methoxy-1,4-benzoquinone + S-Adenosyl-L-methionine <=> 2-Polyprenyl-3-methyl-6-methoxy-1,4-benzoquinone + S-Adenosyl-L-homocysteine (R08774). Catalysed by demethylmenaquinone methyltransferase / 2-methoxy-6-polyprenyl-1,4-benzoquinol methylase: menG.
Links Ubiquinol and Ubiquinone. 2 Ubiquinol + Oxygen + 4 H+ <=> 2 Ubiquinone + 2 H2O + 4 H+ (R11325, EC 7.1.1.7). Catalysed by cytochrome bd ubiquinol oxidase subunit II: cydB (KK2020170_00340).
meso-2,6-Diaminoheptanedioate <=> UDP-N-acetylmuramoyl-L-alanyl-gamma-D-glutamyl-meso-2,6-diaminopimelate. ATP + UDP-N-acetylmuramoyl-L-alanyl-D-glutamate + meso-2,6-Diaminoheptanedioate <=> ADP + Orthophosphate + UDP-N-acetylmuramoyl-L-alanyl-gamma-D-glutamyl-meso-2,6-diaminopimelate (R02788, EC 6.3.2.13). Catalysed by UDP-N-acetylmuramoyl-L-alanyl-D-glutamate--2,6-diaminopimelate ligase: murE (KK2020170_02390).
UDP-N-acetylmuramoyl-L-alanyl-gamma-D-glutamyl-meso-2,6-diaminopimelate <=> UDP-N-acetylmuramoyl-L-alanyl-D-glutamyl-6-carboxy-L-lysyl-D-alanyl-D-alanine. ATP + UDP-N-acetylmuramoyl-L-alanyl-gamma-D-glutamyl-meso-2,6-diaminopimelate + D-Alanyl-D-alanine <=> ADP + Orthophosphate + UDP-N-acetylmuramoyl-L-alanyl-D-glutamyl-6-carboxy-L-lysyl-D-alanyl-D-alanine (R04617, EC 6.3.2.10). Catalysed by Alr-MurF fusion protein: mur_alr (KK2020170_04700); UDP-N-acetylmuramoyl-tripeptide--D-alanyl-D-alanine ligase: murF (KK2020170_11100).
UDP-N-acetylmuramoyl-L-alanyl-D-glutamyl-6-carboxy-L-lysyl-D-alanyl-D-alanine <=> Undecaprenyl-diphospho-N-acetylmuramoyl-L-alanyl-D-glutamyl-meso-2,6-diaminopimeloyl-D-alanyl-D-alanine. UDP-N-acetylmuramoyl-L-alanyl-D-glutamyl-6-carboxy-L-lysyl-D-alanyl-D-alanine + di-trans,poly-cis-Undecaprenyl phosphate <=> UMP + Undecaprenyl-diphospho-N-acetylmuramoyl-L-alanyl-D-glutamyl-meso-2,6-diaminopimeloyl-D-alanyl-D-alanine (R05630, EC 2.7.8.13). Catalysed by phospho-N-acetylmuramoyl-pentapeptide-transferase: mraY (KK2020170_02380).
Undecaprenyl-diphospho-N-acetylmuramoyl-L-alanyl-D-glutamyl-meso-2,6-diaminopimeloyl-D-alanyl-D-alanine <=> Undecaprenyl-diphospho-N-acetylmuramoyl-(N-acetylglucosamine)-L-alanyl-D-glutamyl-meso-2,6-diaminopimeloyl-D-alanyl-D-alanine. Undecaprenyl-diphospho-N-acetylmuramoyl-L-alanyl-D-glutamyl-meso-2,6-diaminopimeloyl-D-alanyl-D-alanine + UDP-N-acetyl-alpha-D-glucosamine <=> Undecaprenyl-diphospho-N-acetylmuramoyl-(N-acetylglucosamine)-L-alanyl-D-glutamyl-meso-2,6-diaminopimeloyl-D-alanyl-D-alanine + UDP (R05032, EC 2.4.1.227). Catalysed by UDP-N-acetylglucosamine--N-acetylmuramyl-(pentapeptide) pyrophosphoryl-undecaprenol N-acetylglucosamine transferase: murG (KK2020170_02350).
O-Succinyl-L-homoserine <=> L-Homocysteine. O-Succinyl-L-homoserine + Hydrogen sulfide <=> L-Homocysteine + Succinate (R01288, EC 2.5.1.-). Catalysed by O-succinylhomoserine sulfhydrylase: metZ (KK2020170_10620).
3-Indoleacetonitrile <=> Indole-3-acetate. 3-Indoleacetonitrile + 2 H2O <=> Indole-3-acetate + Ammonia (R03093, EC 3.5.5.1). Catalysed by nitrilase: KK2020170_19780.
L-Formylkynurenine <=> Formylanthranilate. L-Formylkynurenine + H2O <=> Formylanthranilate + L-Alanine (R03936, EC 3.7.1.3). Catalysed by kynureninase: kynU.
Anthranilate <=> L-Kynurenine. L-Kynurenine + H2O <=> Anthranilate + L-Alanine (R00987, EC 3.7.1.3). Catalysed by kynureninase: kynU.
3-Hydroxyanthranilate <=> Cinnavalininate. 2 3-Hydroxyanthranilate + 4 Oxygen <=> Cinnavalininate + 2 Superoxide + 2 Hydrogen peroxide + 2 H+ (R02670, EC 1.11.1.21). Catalysed by catalase-peroxidase: katG.
Nicotinate D-ribonucleotide <=> Nicotinate D-ribonucleoside. Nicotinate D-ribonucleotide + H2O <=> Nicotinate D-ribonucleoside + Orthophosphate (R03346, EC 3.1.3.5). Catalysed by 5'-nucleotidase: KK2020170_23730; 5'/3'-nucleotidase: surE.
Nicotinate D-ribonucleoside <=> Nicotinate. Nicotinate D-ribonucleoside + Orthophosphate <=> Nicotinate + alpha-D-Ribose 1-phosphate + H+ (R02295, EC 2.4.2.1). Catalysed by purine-nucleoside phosphorylase: deoD.
NAD+ <=> NADP+. ATP + NAD+ <=> ADP + NADP+ (R00104, EC 2.7.1.23). Catalysed by NAD+ kinase: nadK (KK2020170_10480).
NAD+ <=> Nicotinamide. NAD+ + Histone N6-acetyl-L-lysine + H2O <=> Nicotinamide + Histone-L-lysine + O-Acetyl-ADP-ribose + H+ (R10633, EC 2.3.1.286). Catalysed by NAD-dependent protein deacetylase/lipoamidase: npdA (KK2020170_17060).
NAD+ <=> Nicotinamide. NAD+ + Protein N6-acetyl-L-lysine + H2O <=> Nicotinamide + Protein lysine + O-Acetyl-ADP-ribose + H+ (R10634, EC 2.3.1.286). Catalysed by NAD-dependent protein deacetylase/lipoamidase: npdA.
dGDP <=> dGTP. dGTP + Pyruvate <=> dGDP + Phosphoenolpyruvate (R01858, EC 2.7.1.40). Catalysed by pyruvate kinase: pykA.
dGDP <=> dGMP. ATP + dGMP <=> ADP + dGDP (R02090, EC 2.7.4.8). Catalysed by guanylate kinase: gmk.
dCDP <=> dCMP. ATP + dCMP <=> ADP + dCDP (R01665, EC 2.7.4.25). Catalysed by CMP/dCMP kinase: cmk.
4-Methyl-2-oxopentanoate <=> L-Leucine. L-Leucine + H2O + NAD+ <=> 4-Methyl-2-oxopentanoate + Ammonia + NADH + H+ (R01088, EC 1.4.1.9). Catalysed by leucine dehydrogenase: vdh.
Links Enzyme N6-(lipoyl)lysine + 4-Methyl-2-oxopentanoate and [Dihydrolipoyllysine-residue (2-methylpropanoyl)transferase] S-(3-methylbutanoyl)dihydrolipoyllysine. 4-Methyl-2-oxopentanoate + Enzyme N6-(lipoyl)lysine <=> [Dihydrolipoyllysine-residue (2-methylpropanoyl)transferase] S-(3-methylbutanoyl)dihydrolipoyllysine + CO2 (R01702, EC 1.2.4.4). Catalysed by 2-oxoisovalerate dehydrogenase E1 component: bfmBA.
L-Alanine <=> Pyruvate. L-Alanine + NAD+ + H2O <=> Pyruvate + Ammonia + NADH + H+ (R00396, EC 1.4.1.1). Catalysed by alanine dehydrogenase: ald (KK2020170_16610).
L-Alanine <=> D-Alanine (R00401, EC 5.1.1.1). Catalysed by Alr-MurF fusion protein: mur_alr.
Indole <=> L-Tryptophan. L-Serine + Indole <=> L-Tryptophan + H2O (R00674, EC 4.2.1.20). Catalysed by tryptophan synthase alpha chain: trpA; tryptophan synthase beta chain: trpB.
Pyridoxal phosphate <=> Pyridoxamine phosphate. Pyridoxamine phosphate + H2O + Oxygen <=> Pyridoxal phosphate + Ammonia + Hydrogen peroxide (R00277, EC 1.4.3.5). Catalysed by pyridoxamine 5'-phosphate oxidase: pdxH.
Thymidine <=> dTMP. ATP + Thymidine <=> ADP + dTMP (R01567, EC 2.7.1.21). Catalysed by thymidine kinase: tdk (KK2020170_04690).
dTTP <=> dTMP. dTTP + H2O <=> dTMP + Diphosphate (R11323, EC 3.6.1.-). Catalysed by nucleoside triphosphate pyrophosphatase: KK2020170_18690.
Thymidine <=> dTMP. dTMP + H2O <=> Thymidine + Orthophosphate (R01569, EC 3.1.3.5). Catalysed by 5'-nucleotidase: KK2020170_23730; 5'/3'-nucleotidase: surE.
3-Oxopimeloyl-CoA <=> Glutaryl-CoA. 3-Oxopimeloyl-CoA + CoA <=> Glutaryl-CoA + Acetyl-CoA (R05586, EC 2.3.1.16). Catalysed by acetyl-CoA acyltransferase: KK2020170_21660.
Biotin <=> Biotinyl-5'-AMP. ATP + Biotin <=> Diphosphate + Biotinyl-5'-AMP (R01074, EC 6.3.4.15). Catalysed by BirA family transcriptional regulator, biotin operon repressor / biotin---[acetyl-CoA-carboxylase] ligase: birA (KK2020170_23920).
Biotinyl-5'-AMP <=> Holo-[carboxylase]. Biotinyl-5'-AMP + Apo-[carboxylase] <=> AMP + Holo-[carboxylase] (R05145, EC 6.3.4.15). Catalysed by BirA family transcriptional regulator, biotin operon repressor / biotin---[acetyl-CoA-carboxylase] ligase: birA.
HCO3- <=> CO2. HCO3- + H+ <=> CO2 + H2O (R10092, EC 4.2.1.1). Catalysed by carbonic anhydrase: cynT (KK2020170_21700).
Tetrahydrobiopterin <=> 4a-Hydroxytetrahydrobiopterin. L-Phenylalanine + Tetrahydrobiopterin + Oxygen <=> L-Tyrosine + 4a-Hydroxytetrahydrobiopterin (R07211, EC 1.14.16.1). Catalysed by phenylalanine-4-hydroxylase: phhA.
Tetrahydrobiopterin <=> 7,8-Dihydrobiopterin. Tetrahydrobiopterin + NADP+ <=> 7,8-Dihydrobiopterin + NADPH + H+ (R11765, EC 1.5.1.3). Catalysed by dihydrofolate reductase: dfrA.
Propanoate <=> Propanoyl-CoA. ATP + Propanoate + CoA <=> AMP + Diphosphate + Propanoyl-CoA (R00925, EC 6.2.1.1, 6.2.1.17). Catalysed by acetyl-CoA synthetase: acsA; propionyl-CoA synthetase: KK2020170_19910.
D-Tagatose 6-phosphate <=> D-Tagatose 1,6-bisphosphate. D-Tagatose 6-phosphate + ATP <=> D-Tagatose 1,6-bisphosphate + ADP (R03236, EC 2.7.1.11). Catalysed by 6-phosphofructokinase 1: pfkA.
D-Tagatose 6-phosphate <=> D-Tagatose 1,6-bisphosphate. CTP + D-Tagatose 6-phosphate <=> CDP + D-Tagatose 1,6-bisphosphate (R03237, EC 2.7.1.11). Catalysed by 6-phosphofructokinase 1: pfkA.
D-Tagatose 6-phosphate <=> D-Tagatose 1,6-bisphosphate. UTP + D-Tagatose 6-phosphate <=> UDP + D-Tagatose 1,6-bisphosphate (R03238, EC 2.7.1.11). Catalysed by 6-phosphofructokinase 1: pfkA.
D-Tagatose 6-phosphate <=> D-Tagatose 1,6-bisphosphate. ITP + D-Tagatose 6-phosphate <=> IDP + D-Tagatose 1,6-bisphosphate (R03239, EC 2.7.1.11). Catalysed by 6-phosphofructokinase 1: pfkA.
L-Glutamate 5-semialdehyde <=> L-Glutamate. L-Glutamate 5-semialdehyde + NAD+ + H2O <=> L-Glutamate + NADH + H+ (R00245, EC 1.2.1.88). Catalysed by 1-pyrroline-5-carboxylate dehydrogenase: pruA.
3'-Phosphoadenylyl sulfate <=> Adenylyl sulfate. 3'-Phosphoadenylyl sulfate + H2O <=> Adenylyl sulfate + Orthophosphate (R00508, EC 3.1.3.7). Catalysed by bifunctional oligoribonuclease and PAP phosphatase NrnA: fjo19 (KK2020170_14540).
sn-Glycerol 3-phosphate <=> Glycerone phosphate. sn-Glycerol 3-phosphate + NAD+ <=> Glycerone phosphate + NADH + H+ (R00842, EC 1.1.1.94). Catalysed by glycerol-3-phosphate dehydrogenase (NAD(P)+): gpsA (KK2020170_05980).
sn-Glycerol 3-phosphate <=> Glycerone phosphate. sn-Glycerol 3-phosphate + NADP+ <=> Glycerone phosphate + NADPH + H+ (R00844, EC 1.1.1.94). Catalysed by glycerol-3-phosphate dehydrogenase (NAD(P)+): gpsA.
1,2-Diacyl-sn-glycerol <=> Phosphatidate. ATP + 1,2-Diacyl-sn-glycerol <=> ADP + Phosphatidate (R02240, EC 2.7.1.107). Catalysed by diacylglycerol kinase (ATP): dgkA (KK2020170_23090).
N-Acetyl-D-glucosamine 6-phosphate <=> N-Acetylmuramic acid 6-phosphate. (R)-Lactate + N-Acetyl-D-glucosamine 6-phosphate <=> N-Acetylmuramic acid 6-phosphate + H2O (R08555, EC 4.2.1.126). Catalysed by N-acetylmuramic acid 6-phosphate etherase: murQ (KK2020170_14940).
Globotriaosylceramide <=> Globoside. H2O + Globoside <=> N-Acetyl-D-galactosamine + Globotriaosylceramide (R05963, EC 3.2.1.52). Catalysed by hexosaminidase: KK2020170_03250.
GM3 <=> GM2. GM2 + H2O <=> GM3 + N-Acetyl-D-galactosamine (R06004, EC 3.2.1.52). Catalysed by hexosaminidase: KK2020170_03250.
D-Glucose 6-phosphate <=> D-Fructose 6-phosphate (R00771, EC 5.3.1.9). Catalysed by glucose-6-phosphate isomerase: pgi.
Lactosylceramide sulfate <=> Gangliotriaosylceramide-II3 sulfate. Gangliotriaosylceramide-II3 sulfate + H2O <=> Lactosylceramide sulfate + N-Acetyl-D-galactosamine (R12963, EC 3.2.1.52). Catalysed by hexosaminidase: KK2020170_03250.
Cys-Gly <=> Glycine + L-Cysteine. Cys-Gly + H2O <=> L-Cysteine + Glycine (R00899, EC 3.4.11.2, 3.4.13.-). Catalysed by aminopeptidase N: KK2020170_21010; dipeptidase D: pepD (KK2020170_24660).
R-S-Cysteinylglycine <=> S-Substituted L-cysteine. R-S-Cysteinylglycine + H2O <=> S-Substituted L-cysteine + Glycine (R04951, EC 3.4.11.2, 3.4.13.-). Catalysed by aminopeptidase N: KK2020170_21010; dipeptidase D: pepD.
Glutathione disulfide <=> Glutathione. Hydrogen peroxide + 2 Glutathione <=> Glutathione disulfide + 2 H2O (R00274, EC 1.11.1.9). Catalysed by glutathione peroxidase: bsaA (KK2020170_23890).
Peptide <=> L-Proline. Peptide + H2O <=> L-Proline + Peptide (R00135, EC 3.4.11.5). Catalysed by proline iminopeptidase: pip3 (KK2020170_21040).
L-Asparagine <=> L-Aspartate. L-Asparagine + H2O <=> L-Aspartate + Ammonia (R00485, EC 3.5.1.1). Catalysed by L-asparaginase: ansA (KK2020170_08750).
Nitrile <=> Ammonia. Nitrile + 2 H2O <=> Carboxylate + Ammonia (R00540, EC 3.5.5.1). Catalysed by nitrilase: KK2020170_19780.
L-Asparagine <=> L-Aspartate. ATP + L-Aspartate + L-Glutamine + H2O <=> AMP + Diphosphate + L-Asparagine + L-Glutamate (R00578, EC 6.3.5.4). Catalysed by asparagine synthase (glutamine-hydrolysing): asnB (KK2020170_15950).
ITP <=> IDP. ATP + IDP <=> ADP + ITP (R00722, EC 2.7.4.6). Catalysed by nucleoside-diphosphate kinase: ndk.
O-Acetyl-L-homoserine <=> L-Homocysteine. O-Acetyl-L-homoserine + Hydrogen sulfide <=> L-Homocysteine + Acetate (R01287, EC 2.5.1.49). Catalysed by O-acetylhomoserine (thiol)-lyase: metY.
Acyl-[acyl-carrier protein] <=> trans-2,3-Dehydroacyl-[acyl-carrier protein]. Acyl-[acyl-carrier protein] + NADP+ <=> trans-2,3-Dehydroacyl-[acyl-carrier protein] + NADPH + H+ (R01404, EC 1.3.1.10). Catalysed by enoyl-[acyl-carrier protein] reductase I: KK2020170_23640.
Deoxycytidine <=> dCMP. dCMP + H2O <=> Deoxycytidine + Orthophosphate (R01664, EC 3.1.3.5). Catalysed by 5'-nucleotidase: KK2020170_23730; 5'/3'-nucleotidase: surE.
Deoxycytidine <=> dCMP. ATP + Deoxycytidine <=> ADP + dCMP (R01666, EC 2.7.1.74). Catalysed by deoxyadenosine/deoxycytidine kinase: KK2020170_03450.
Pyridoxal <=> Pyridoxamine. Pyridoxamine + H2O + Oxygen <=> Pyridoxal + Ammonia + Hydrogen peroxide (R01710, EC 1.4.3.5). Catalysed by pyridoxamine 5'-phosphate oxidase: pdxH.
Pyridoxal <=> Pyridoxine. Pyridoxine + Oxygen <=> Pyridoxal + Hydrogen peroxide (R01711, EC 1.4.3.5). Catalysed by pyridoxamine 5'-phosphate oxidase: pdxH.
O-Acetyl-L-homoserine <=> L-Homocysteine. O-Acetyl-L-homoserine + Thiosulfate + Thioredoxin + H+ <=> L-Homocysteine + Sulfite + Thioredoxin disulfide + Acetate (R02026). Catalysed by O-acetylhomoserine (thiol)-lyase: metY.
Nicotinamide-beta-riboside <=> Nicotinamide. Nicotinamide-beta-riboside + Orthophosphate <=> Nicotinamide + alpha-D-Ribose 1-phosphate (R02294, EC 2.4.2.1). Catalysed by purine-nucleoside phosphorylase: deoD.
Nicotinamide-beta-riboside <=> Nicotinamide D-ribonucleotide. Nicotinamide D-ribonucleotide + H2O <=> Nicotinamide-beta-riboside + Orthophosphate (R02323, EC 3.1.3.5). Catalysed by 5'-nucleotidase: KK2020170_23730; 5'/3'-nucleotidase: surE.
Nicotinamide D-ribonucleotide <=> NAD+. ATP + Nicotinamide D-ribonucleotide <=> Diphosphate + NAD+ (R00137, EC 2.7.7.18). Catalysed by nicotinate-nucleotide adenylyltransferase: nadD.
Deoxycytidine <=> Deoxyuridine. Deoxycytidine + H2O <=> Deoxyuridine + Ammonia (R02485, EC 3.5.4.5). Catalysed by cytidine deaminase: cdd.
Deoxyuridine <=> dUMP. ATP + Deoxyuridine <=> ADP + dUMP (R02099, EC 2.7.1.21). Catalysed by thymidine kinase: tdk.
Deoxyuridine <=> dUMP. dUMP + H2O <=> Deoxyuridine + Orthophosphate (R02102, EC 3.1.3.5). Catalysed by 5'-nucleotidase: KK2020170_23730; 5'/3'-nucleotidase: surE.
Deoxyuridine <=> Uracil. Deoxyuridine + Orthophosphate <=> Uracil + 2-Deoxy-D-ribose 1-phosphate (R02484, EC 2.4.2.3, 2.4.2.1). Catalysed by uridine phosphorylase: udp; purine-nucleoside phosphorylase: deoD.
beta-D-Fructose 6-phosphate <=> alpha-D-Glucose 6-phosphate. alpha-D-Glucose 6-phosphate <=> beta-D-Fructose 6-phosphate (R02740, EC 5.3.1.9). Catalysed by glucose-6-phosphate isomerase: pgi.
2-Deoxy-D-ribose 5-phosphate <=> D-Glyceraldehyde 3-phosphate. 2-Deoxy-D-ribose 5-phosphate <=> D-Glyceraldehyde 3-phosphate + Acetaldehyde (R01066, EC 4.1.2.4). Catalysed by deoxyribose-phosphate aldolase: deoC (KK2020170_10200).
(3R)-3-Hydroxyacyl-[acyl-carrier protein] <=> trans-2,3-Dehydroacyl-[acyl-carrier protein]. (3R)-3-Hydroxyacyl-[acyl-carrier protein] <=> trans-2,3-Dehydroacyl-[acyl-carrier protein] + H2O (R10208, EC 4.2.1.59). Catalysed by UDP-3-O-[3-hydroxymyristoyl] N-acetylglucosamine deacetylase / 3-hydroxyacyl-[acyl-carrier-protein] dehydratase: fabZ.
UDP-N-acetylmuramoyl-L-alanine <=> UDP-N-acetylmuramoyl-L-alanyl-D-glutamate. ATP + UDP-N-acetylmuramoyl-L-alanine + D-Glutamate <=> ADP + Orthophosphate + UDP-N-acetylmuramoyl-L-alanyl-D-glutamate (R02783, EC 6.3.2.9). Catalysed by UDP-N-acetylmuramoylalanine--D-glutamate ligase: murD (KK2020170_02370).
UDP-N-acetylmuramoyl-L-alanyl-gamma-D-glutamyl-L-lysine <=> UDPMurNAc(oyl-L-Ala-D-gamma-Glu-L-Lys-D-Ala-D-Ala). ATP + UDP-N-acetylmuramoyl-L-alanyl-gamma-D-glutamyl-L-lysine + D-Alanyl-D-alanine <=> ADP + Orthophosphate + UDPMurNAc(oyl-L-Ala-D-gamma-Glu-L-Lys-D-Ala-D-Ala) (R04573, EC 6.3.2.10). Catalysed by Alr-MurF fusion protein: mur_alr; UDP-N-acetylmuramoyl-tripeptide--D-alanyl-D-alanine ligase: murF.
UDPMurNAc(oyl-L-Ala-D-gamma-Glu-L-Lys-D-Ala-D-Ala) <=> MurAc(oyl-L-Ala-D-gamma-Glu-L-Lys-D-Ala-D-Ala)-diphospho-undecaprenol. UDPMurNAc(oyl-L-Ala-D-gamma-Glu-L-Lys-D-Ala-D-Ala) + di-trans,poly-cis-Undecaprenyl phosphate <=> UMP + MurAc(oyl-L-Ala-D-gamma-Glu-L-Lys-D-Ala-D-Ala)-diphospho-undecaprenol (R05629, EC 2.7.8.13). Catalysed by phospho-N-acetylmuramoyl-pentapeptide-transferase: mraY.
MurAc(oyl-L-Ala-D-gamma-Glu-L-Lys-D-Ala-D-Ala)-diphospho-undecaprenol <=> Undecaprenyl-diphospho-N-acetylmuramoyl-(N-acetylglucosamine)-L-alanyl-gamma-D-glutamyl-L-lysyl-D-alanyl-D-alanine. MurAc(oyl-L-Ala-D-gamma-Glu-L-Lys-D-Ala-D-Ala)-diphospho-undecaprenol + UDP-N-acetyl-alpha-D-glucosamine <=> Undecaprenyl-diphospho-N-acetylmuramoyl-(N-acetylglucosamine)-L-alanyl-gamma-D-glutamyl-L-lysyl-D-alanyl-D-alanine + UDP (R05662, EC 2.4.1.227). Catalysed by UDP-N-acetylglucosamine--N-acetylmuramyl-(pentapeptide) pyrophosphoryl-undecaprenol N-acetylglucosamine transferase: murG.
Pantetheine <=> Pantetheine 4'-phosphate. ATP + Pantetheine <=> ADP + Pantetheine 4'-phosphate (R02971, EC 2.7.1.33). Catalysed by type III pantothenate kinase: coaX.
UDP-N-acetylmuramoyl-L-alanine <=> UDP-N-acetylmuramate. ATP + UDP-N-acetylmuramate + L-Alanine <=> ADP + Orthophosphate + UDP-N-acetylmuramoyl-L-alanine (R03193, EC 6.3.2.8). Catalysed by UDP-N-acetylmuramate--alanine ligase: murC (KK2020170_02340).
3'-AMP <=> Adenosine. 3'-AMP + H2O <=> Adenosine + Orthophosphate (R01562, EC 3.1.3.6). Catalysed by 5'/3'-nucleotidase: surE.
3'-UMP <=> Uridine. 3'-UMP + H2O <=> Uridine + Orthophosphate (R01877, EC 3.1.3.6). Catalysed by 5'/3'-nucleotidase: surE.
Carbamate <=> Carbamoyl phosphate. ATP + Carbamate <=> ADP + Carbamoyl phosphate (R01395, EC 6.3.5.5). Catalysed by carbamoyl-phosphate synthase large subunit: carB; carbamoyl-phosphate synthase small subunit: carA.
D-Allose 6-phosphate <=> D-Allulose 6-phosphate (R09030, EC 5.3.1.6). Catalysed by ribose 5-phosphate isomerase B: rpiB.
L-Selenocysteine <=> L-Alanine + Hydrogen selenide. L-Selenocysteine + Reduced acceptor <=> Hydrogen selenide + L-Alanine + Acceptor (R03599, EC 4.4.1.16). Catalysed by cysteine desulfurase / selenocysteine lyase: sufS (KK2020170_06380).
Glutaminyl-tRNA <=> L-Glutamine. ATP + L-Glutamine + tRNA(Gln) <=> AMP + Diphosphate + Glutaminyl-tRNA (R03652, EC 6.1.1.18). Catalysed by glutaminyl-tRNA synthetase: glnS (KK2020170_06720).
3'-CMP <=> Cytidine. 3'-CMP + H2O <=> Cytidine + Orthophosphate (R02370, EC 3.1.3.6). Catalysed by 5'/3'-nucleotidase: surE.
Globoside <=> alpha-D-Galactosyl-(1->4)-beta-D-galactosyl-(1->4)-beta-D-glucosyl-(1<->1)-ceramide. alpha-D-Galactosyl-(1->4)-beta-D-galactosyl-(1->4)-beta-D-glucosyl-(1<->1)-ceramide + N-Acetyl-D-galactosamine <=> Globoside + H2O (R04184, EC 3.2.1.52). Catalysed by hexosaminidase: KK2020170_03250.
N-Acetyl-D-galactosaminyl-(N-acetylneuraminyl)-D-galactosyl-D-glucosylceramide <=> GM3. N-Acetyl-D-galactosaminyl-(N-acetylneuraminyl)-D-galactosyl-D-glucosylceramide + H2O <=> GM3 + N-Acetyl-D-galactosamine (R04586, EC 3.2.1.52). Catalysed by hexosaminidase: KK2020170_03250.
L-Selenomethionine <=> Selenomethionyl-tRNA(Met). ATP + L-Selenomethionine + tRNA(Met) <=> AMP + Diphosphate + Selenomethionyl-tRNA(Met) (R04773, EC 6.1.1.10). Catalysed by methionyl-tRNA synthetase: metG (KK2020170_08110).
GA2 <=> Lactosylceramide. GA2 + H2O <=> Lactosylceramide + N-Acetyl-D-galactosamine (R03492, EC 3.2.1.52). Catalysed by hexosaminidase: KK2020170_03250.
Guanosine 3'-phosphate <=> Guanosine. Guanosine 3'-phosphate + H2O <=> Guanosine + Orthophosphate (R02148, EC 3.1.3.6). Catalysed by 5'/3'-nucleotidase: surE.
L-Allothreonine <=> Glycine. L-Allothreonine <=> Glycine + Acetaldehyde (R06171, EC 4.1.2.48). Catalysed by threonine aldolase: ltaE.
Acyl-[acyl-carrier protein] + Malonyl-[acyl-carrier protein] <=> 3-Oxoacyl-[acyl-carrier protein] + CO2 + Acyl-carrier protein (R02768, EC 2.3.1.179). Catalysed by 3-oxoacyl-[acyl-carrier-protein] synthase II: fabF.

## Other genes on the map
ccoP (KK2020170_21270): cytochrome c oxidase cbb3-type subunit III [K00406]
ccoQ (KK2020170_21280): cytochrome c oxidase cbb3-type subunit IV [K00407]
atpB (KK2020170_08190): F-type H+-transporting ATPase subunit a [K02108]
atpF (KK2020170_08210): F-type H+-transporting ATPase subunit b [K02109]
atpA (KK2020170_08230): F-type H+/Na+-transporting ATPase subunit alpha [K02111; EC 7.1.2.2, 7.2.2.1]
atpD (KK2020170_08520): F-type H+/Na+-transporting ATPase subunit beta [K02112; EC 7.1.2.2, 7.2.2.1]
atpH (KK2020170_08220): F-type H+-transporting ATPase subunit delta [K02113]
atpG (KK2020170_08240): F-type H+-transporting ATPase subunit gamma [K02115]
ctaD (KK2020170_10040): cytochrome c oxidase subunit I [K02274; EC 7.1.1.9]
ctaC (KK2020170_10030): cytochrome c oxidase subunit II [K02275; EC 7.1.1.9]
ftsI (KK2020170_02400): cell division protein FtsI (penicillin-binding protein 3) [K03587; EC 3.4.16.4]
mtgA (KK2020170_04810): peptidoglycan glycosyltransferase [K03814; EC 2.4.99.28]
ndh (KK2020170_24690): NADH:quinone reductase (non-electrogenic) [K03885; EC 1.6.5.9]
mrcA (KK2020170_07490): penicillin-binding protein 1A [K05366; EC 2.4.99.28, 3.4.16.4]
pbpC (KK2020170_03830): penicillin-binding protein 1C [K05367; EC 2.4.99.28]
pbpA (KK2020170_03610): penicillin-binding protein 2 [K05515; EC 3.4.16.4]
ccoN_ccoO (KK2020170_21290): cytochrome c oxidase cbb3-type subunit I/II [K15862; EC 7.1.1.9]

## Modules complete in this genome
Tryptophan biosynthesis, chorismate => tryptophan (M00023)
Histidine biosynthesis, PRPP => histidine (M00026)
De novo purine biosynthesis, PRPP + glutamine => IMP (M00048)
Adenine ribonucleotide biosynthesis, IMP => ADP,ATP (M00049)
Guanine ribonucleotide biosynthesis, IMP => GDP,GTP (M00050)
Pyrimidine ribonucleotide biosynthesis, UMP => UDP/UTP,CDP/CTP (M00052)
Cytochrome c oxidase, cbb3-type (M00156)
Deoxyribonucleotide biosynthesis, ADP/GDP/CDP/UDP => dATP/dGTP/dCTP/dUTP (M00053)
beta-Oxidation, acyl-CoA synthesis (M00086)
CMP-KDO biosynthesis, ribulose-5P => CMP-KDO (M00063)
Histidine degradation, histidine => N-formiminoglutamate => glutamate (M00045)
Citrate cycle, first carbon oxidation, oxaloacetate => 2-oxoglutarate (M00010)
Citrate cycle, second carbon oxidation, 2-oxoglutarate => oxaloacetate (M00011)
Glyoxylate cycle (M00012)
Glycolysis, core module involving three-carbon compounds (M00002)
Gluconeogenesis, oxaloacetate => fructose-6P (M00003)
PRPP biosynthesis, ribose-5P => PRPP (M00005)
Pentose phosphate pathway, non-oxidative phase, fructose-6P => ribose-5P (M00007)
Citrate cycle (TCA cycle, Krebs cycle) (M00009)
Coenzyme A biosynthesis, pantothenate => CoA (M00120)
Heme biosynthesis, plants and bacteria, glutamate => heme (M00121)
Cytochrome c oxidase, prokaryotes (M00155)
Glycine cleavage system (M00621)
F-type ATPase, prokaryotes and chloroplasts (M00157)
Fatty acid biosynthesis, elongation (M00083)
Pyruvate oxidation, pyruvate => acetyl-CoA (M00307)
Phosphatidylethanolamine (PE) biosynthesis, PA => PS => PE (M00093)
dTDP-L-Rha biosynthesis, Glc-1P => dTDP-L-Rha (M00793)
Lipoic acid biosynthesis, plants and bacteria, octanoyl-ACP => dihydrolipoyl-E2/H (M00881)
Proline degradation, proline => glutamate (M00970)
Proline metabolism (M00972)
GDP-L-Fuc biosynthesis, GDP-Man => GDP-L-Fuc (M01016)
UDP-GalNAcA biosynthesis, UDP-GlcNAc => UDP-GalNAcA (M01036)
GDP-Man biosynthesis, Fru-6P => GDP-Man (M01000)
